One subsystem of 1042156.0 (lanl/friendlyNets), a genome-scale metabolic model of Clostridium sp. SY8519: 17 reactions and 17 genes.
The model file names no subsystems; reactions are grouped by the subsystem or pathway that their identifiers have in BiGG, VMH, KEGG or MetaCyc, so a group may be only a fragment of its pathway.

reaction | equation | compartment | EC | gene rule | PMID
acetyl-CoA:L-serine O-acetyltransferase | Acetyl-CoA + L-Serine => CoA + O-Acetyl-L-serine | cytosol | 2.3.1.30 | BAK48512.1 or BAK48415.1 | -
O3-acetyl-L-serine:hydrogen-sulfide 2-amino-2-carboxyethyltransferase | H2S + O-Acetyl-L-serine => Acetate + L-Cysteine | cytosol | 2.5.1.47, 2.5.1.65 | BAK46012.1 | -
O3-Acetyl-L-serine acetate-lyase (adding hydrogen sulfide) | S-sulfocysteine + Acetate + H+ => H2S2O3 + O-Acetyl-L-serine | cytosol | 2.5.1.47, 2.5.1.48 | - | -
O-acetyl-L-homoserine acetate-lyase (L-homocysteine forming) | O-Acetyl-L-homoserine + H2S2O3 + trdrd => Acetate + H+ + Sulfite + Homocysteine + trdox | cytosol | - | BAK47081.1 or BAK47483.1 or BAK47320.1 | -
5-Methyltetrahydrofolate:L-homocysteine S-methyltransferase | Homocysteine + 5-Methyltetrahydrofolate <=> L-Methionine + Tetrahydrofolate | cytosol | 2.1.1.13 | BAK48224.1 or BAK47503.1 | -
ATP:L-methionine S-adenosyltransferase | L-Methionine + H2O + ATP => Phosphate + PPi + S-Adenosyl-L-methionine + H+ | cytosol | 2.5.1.6 | BAK47139.1 | -
S-Adenosyl-L-homocysteine hydrolase | H2O + S-Adenosyl-homocysteine <=> Homocysteine + Adenosine | cytosol | 3.3.1.1 | BAK46491.1 | -
L-Cysteine:2-oxoglutarate aminotransferase | 2-Oxoglutarate + L-Cysteine <=> Mercaptopyruvate + L-Glutamate | cytosol | 2.6.1.1, 2.6.1.3 | BAK47944.1 or BAK46613.1 or BAK46858.1 | -
O-Succinyl-L-homoserine succinate-lyase (adding cysteine) | L-Cysteine + O-Succinyl-L-homoserine <=> (2R)-2-azaniumyl-4-{[(2R)-2-azaniumyl-2-carboxylatoethyl]sulfanyl}butanoate + Succinate + H+ | cytosol | 2.5.1.48, 4.2.99.9 | BAK47081.1 or BAK47483.1 or BAK47320.1 | -
5-Methylthio-5-deoxy-D-ribose-1-phosphate ketol-isomerase | methylthioribose-1-phosphate <=> methylthioribulose-1-phosphate | cytosol | 5.3.1.23 | BAK47620.1 | -
S-Adenosyl-L-homocysteine homocysteinylribohydrolase | H2O + S-Adenosyl-homocysteine <=> S-Ribosylhomocysteine + Adenine | cytosol | 3.2.2.9 | BAK46476.1 | -
Methylthioadenosine methylthioribohydrolase | 5-Methylthioadenosine + H2O <=> Adenine + 5-Methylthio-D-ribose | cytosol | 3.2.2.16, 3.2.2.9 | BAK46476.1 and BAK46476.1 | -
O-acetyl-L-homoserine:hydrogen sulfide S-(3-amino-3-carboxypropyl)transferase | H2S + O-Acetyl-L-homoserine => Acetate + Homocysteine | cytosol | 2.5.1.49, 4.2.99.10 | BAK47081.1 or BAK47483.1 or BAK47320.1 | -
S-Adenosylmethioninamine:putrescine 3-aminopropyltransferase | S-Adenosylmethioninamine + Putrescine => Spermidine + H+ + 5-Methylthioadenosine | cytosol | 2.5.1.16 | BAK47874.1 | -
Succinyl-CoA:L-homoserine O-succinyltransferase | Succinyl-CoA + L-Homoserine => CoA + O-Succinyl-L-homoserine | cytosol | 2.3.1.46 | BAK46881.1 | -
O4-succinyl-L-homoserine:hydrogen sulfide S-(3-amino-3-carboxypropyl)transferase | O-Succinyl-L-homoserine + H2S => Succinate + Homocysteine | cytosol | 2.5.1.-, 2.5.1.48 | BAK47081.1 or BAK47483.1 or BAK47320.1 | -
Coenzyme A:oxidized-glutathione oxidoreductase | L-Cystine + Sulfate => L-Cysteine + S-sulfocysteine | cytosol | 1.8.4.3 | - | -

Subsystem: Cysteine and methionine metabolism